Propanoate metabolism in Burkholderia cenocepacia (strain MC0-3)
Subsystem of Path2Models BMID000000141051, a genome-scale metabolic model of Burkholderia cenocepacia (strain MC0-3). It holds 28 reactions and 82 genes.
The model assigns no subsystems; reactions are grouped by the KEGG pathway of their KEGG reaction, so a group may be only a fragment of its pathway. Arrows are two-way because the pipeline did not curate directions.

1. Acetyl-CoA:acetyl-CoA C-acetyltransferase (MNXR341_i), EC 2.3.1.16, 2.3.1.9
   CoA + acetoacetyl-CoA(4-) <=> 2 acetyl-CoA(4-)  (intracellular)
   Genes: Bcenmc03_0514 or Bcenmc03_1814 or Bcenmc03_1927 or Bcenmc03_2783 or Bcenmc03_6708 or Bcenmc03_6768 or Bcenmc03_6898

2. Acetyl-CoA:carbon-dioxide ligase (ADP-forming) (MNXR358_i), EC 6.4.1.2
   H(+) + malonyl-CoA(5-) + ADP + phosphate <=> acetyl-CoA(4-) + ATP + bicarbonate  (intracellular)
   Genes: Bcenmc03_0573 or Bcenmc03_0574 or Bcenmc03_2095 or Bcenmc03_2953 or Bcenmc03_3567

3. 3-Oxopropanoate:NAD+ oxidoreductase (decarboxylating, CoA-acetylating) (MNXR3607_i), EC 1.2.1.-, 1.2.1.18, 1.2.1.27
   CoA + 3-oxopropanoate + NAD(+) <=> NADH(2-) + CO(2) + acetyl-CoA(4-)  (intracellular)
   Genes: Bcenmc03_1410 or Bcenmc03_3203 or Bcenmc03_3478 or Bcenmc03_5325 or MetaCyc_GHD9_3279_MONOMER or MetaCyc_GHD9_3554_MONOMER or MetaCyc_GHD9_5408_MONOMER or MetaCyc_GHD9_1450_MONOMER

4. 3-Oxopropanoate:NADP+ oxidoreductase (decarboxylating, CoA-acetylating) (MNXR5704_i), EC 1.2.1.-, 1.2.1.18
   CO(2) + acetyl-CoA(4-) + NADPH <=> CoA + 3-oxopropanoate + NADP(+)  (intracellular)
   Genes: Bcenmc03_1410 or Bcenmc03_3203 or Bcenmc03_3478 or Bcenmc03_5325

5. L-Alanine:3-oxopropanoate aminotransferase (MNXR738_i), EC 2.6.1.18
   3-oxopropanoate + L-alanine zwitterion <=> beta-alanine zwitterion + pyruvate  (intracellular)
   Genes: Bcenmc03_3204 or Bcenmc03_4909 or MetaCyc_GHD9_3280_MONOMER

6. beta-alanine:2-oxoglutarate aminotransferase (MNXR32735_i), EC 2.6.1.19, 2.6.1.55
   3-oxopropanoate + L-glutamate <=> beta-alanine zwitterion + 2-oxoglutarate  (intracellular)
   Genes: Bcenmc03_4909 or Bcenmc03_3204 or MetaCyc_GHD9_4987_MONOMER

7. (2S,3R)-3-hydroxybutane-1,2,3-tricarboxylate pyruvate-lyase (succinate-forming) (MNXR3442_i), EC 4.1.3.30
   pyruvate + succinate(2-) <=> (2S,3R)-3-hydroxybutane-1,2,3-tricarboxylate  (intracellular)
   Genes: Bcenmc03_4755 or MetaCyc_GHD9_4833_MONOMER

8. (2S,3R)-3-Hydroxybutane-1,2,3-tricarboxylate hydro-lyase (MNXR3548_i), EC 4.2.1.99
   (2S,3R)-3-hydroxybutane-1,2,3-tricarboxylate <=> (Z)-but-2-ene-1,2,3-tricarboxylate + H2O  (intracellular)
   Genes: Bcenmc03_5605 or MetaCyc_GHD9_5687_MONOMER

9. 2-Hydroxybutane-1,2,3-tricarboxylate hydro-lyase (MNXR3440_i), EC 4.2.1.79
   (2R,3S)-2-methylcitrate <=> (Z)-but-2-ene-1,2,3-tricarboxylate + H2O  (intracellular)
   Genes: Bcenmc03_3599

10. 3-oxopropanoate:NADP+ oxidoreductase (CoA-malonylating) (MNXR8994_i), EC 1.2.1.-, 1.2.1.18, 1.2.1.75
   H(+) + malonyl-CoA(5-) + NADPH <=> CoA + 3-oxopropanoate + NADP(+)  (intracellular)
   Genes: Bcenmc03_1410 or Bcenmc03_3203 or Bcenmc03_3478 or Bcenmc03_5325

11. 3-hydroxypropanoate:NAD+ oxidoreductase (MNXR161_i), EC 1.1.1.59
   H(+) + NADH(2-) + 3-oxopropanoate <=> NAD(+) + 3-hydroxypropanoate  (intracellular)
   Genes: MetaCyc_GHD9_104_MONOMER

12. R03158 (MNXR160_i), EC 3.1.2.4
   H(+) + CoA + 3-hydroxypropanoate <=> 3-hydroxypropanoyl-CoA(4-) + H2O  (intracellular)
   Genes: MetaCyc_GHD9_1582_MONOMER

13. 3-Hydroxypropionyl-CoA hydro-lyase (MNXR4458_i), EC 4.2.1.116, 4.2.1.17
   H2O + acryloyl-CoA(4-) <=> 3-hydroxypropanoyl-CoA(4-)  (intracellular)
   Genes: Bcenmc03_0516 or Bcenmc03_2926 or Bcenmc03_6834 or Bcenmc03_6879 or MetaCyc_GHD9_1582_MONOMER

14. (S)-Methylmalonate semialdehyde:NAD+ oxidoreductase (CoA-propanoylating) (MNXR3609_i), EC 1.2.1.27
   CoA + NAD(+) + (S)-methylmalonate semialdehyde <=> NADH(2-) + CO(2) + propionyl-CoA(4-)  (intracellular)
   Genes: Bcenmc03_1410 or Bcenmc03_3203 or Bcenmc03_3478 or Bcenmc03_5325

15. Acetoacetate carboxy-lyase (acetone-forming) (MNXR472_i), EC 4.1.1.4
   H(+) + acetoacetate <=> CO(2) + acetone  (intracellular)
   Genes: Bcenmc03_4525

16. (S)-methylmalonyl-CoA carboxy-lyase (propanoyl-CoA-forming) (MNXR3600_i), EC 4.1.1.41
   H(+) + (S)-methylmalonyl-CoA(5-) <=> CO(2) + propionyl-CoA(4-)  (intracellular)
   Genes: Bcenmc03_0900

17. propanoyl-CoA:phosphate propanoyltransferase (MNXR4501_i), EC 2.3.1.8, 2.3.1.n10
   CoA + propanoyl phosphate <=> propionyl-CoA(4-) + phosphate  (intracellular)
   Genes: Bcenmc03_5414

18. Propionyladenylate:CoA propionyltransferase (MNXR5630_i), EC 6.2.1.1, 6.2.1.17
   H(+) + AMP + propionyl-CoA(4-) <=> CoA + propanoyl-AMP(1-)  (intracellular)
   Genes: Bcenmc03_1298 or Bcenmc03_2216 or Bcenmc03_5151 or Bcenmc03_5324 or Bcenmc03_6706

19. ATP:propanoate adenylyltransferase (MNXR5887_i), EC 2.8.3.1, 6.2.1.1, 6.2.1.17
   H(+) + ATP + propionate <=> diphosphate(3-) + propanoyl-AMP(1-)  (intracellular)
   Genes: Bcenmc03_1298 or Bcenmc03_2216 or Bcenmc03_5151 or Bcenmc03_5324 or Bcenmc03_6706

20. propanoyl-CoA:oxaloacetate C-propanoyltransferase (thioester-hydrolysing, 1-carboxyethyl-forming) (MNXR3444_i), EC 2.3.3.5, 4.1.3.31
   H2O + oxaloacetate + propionyl-CoA(4-) <=> H(+) + (2R,3S)-2-methylcitrate + CoA  (intracellular)
   Genes: Bcenmc03_4756

21. Propanoyl-CoA:(acceptor) 2,3-oxidoreductase (MNXR59645_i), EC 1.3.8.7, 1.3.99.3
   Electron-transferring flavoprotein + propionyl-CoA(4-) <=> a reduced electron-transfer flavoprotein + acryloyl-CoA(4-)  (intracellular)
   Genes: Bcenmc03_1641 or Bcenmc03_3304 or Bcenmc03_4269 or Bcenmc03_4335 or Bcenmc03_6507 or Bcenmc03_6654 or Bcenmc03_6853

22. 3-Oxopropanoate:NAD+ oxidoreductase (decarboxylating, CoA-acetylating) (MNXR15324_i), EC 1.2.1.18
   H(+) + NADH(2-) + (R)-methylmalonyl-CoA(5-) <=> CoA + NAD(+) + (S)-methylmalonate semialdehyde  (intracellular)
   Genes: Bcenmc03_1410 or Bcenmc03_3203 or Bcenmc03_3478 or Bcenmc03_5325

23. Propane-1,3-diol:NAD+ 1-oxidoreductase (MNXR15038_i), EC 1.1.1.1, 1.1.1.202
   H(+) + NADH(2-) + propanal <=> propan-1-ol + NAD(+)  (intracellular)
   Genes: MetaCyc_GHD9_6109_MONOMER or MetaCyc_GHD9_6201_MONOMER or MetaCyc_GHD9_6392_MONOMER or MetaCyc_GHD9_6956_MONOMER or MetaCyc_GHD9_3353_MONOMER or MetaCyc_GHD9_3796_MONOMER or MetaCyc_GHD9_3952_MONOMER or MetaCyc_GHD9_4058_MONOMER or MetaCyc_GHD9_4171_MONOMER or MetaCyc_GHD9_4460_MONOMER or MetaCyc_GHD9_4575_MONOMER or MetaCyc_GHD9_5549_MONOMER or MetaCyc_GHD9_5715_MONOMER or MetaCyc_GHD9_5741_MONOMER or MetaCyc_GHD9_5863_MONOMER or MetaCyc_GHD9_5949_MONOMER or MetaCyc_GHD9_6035_MONOMER or MetaCyc_GHD9_480_MONOMER or MetaCyc_GHD9_631_MONOMER or MetaCyc_GHD9_1249_MONOMER or MetaCyc_GHD9_1361_MONOMER or MetaCyc_GHD9_2381_MONOMER or MetaCyc_GHD9_3194_MONOMER or MetaCyc_GHD9_3246_MONOMER

24. glycerone-phosphate phosphate-lyase (methylglyoxal-forming) (MNXR3520_i), EC 4.2.3.3
   methylglyoxal + phosphate <=> glycerone phosphate  (intracellular)
   Genes: Bcenmc03_2314 or MetaCyc_GHD9_2382_MONOMER

25. ATP:propanoate phosphotransferase (MNXR4375_i), EC 2.7.2.1, 2.7.2.15
   ATP + propionate <=> propanoyl phosphate + ADP  (intracellular)
   Genes: Bcenmc03_5415

26. 1-aminocyclopropane-1-carboxylate aminohydrolase (isomerizing) (MNXR8529_i), EC 3.5.99.7
   NH4(+) + 2-oxobutanoate <=> 1-aminocyclopropanecarboxylic acid zwitterion + H2O  (intracellular)
   Genes: Bcenmc03_4142 or MetaCyc_GHD9_4220_MONOMER

27. Succinate:CoA ligase (ADP-forming) (MNXR4958_i), EC 6.2.1.4, 6.2.1.5
   ADP + phosphate + succinyl-CoA(5-) <=> CoA + succinate(2-) + ATP  (intracellular)
   Genes: Bcenmc03_2677 or Bcenmc03_2678

28. Succinate:CoA ligase (GDP-forming) (MNXR55927_i), EC 6.2.1.4
   H(+) + CoA + succinate(2-) + GTP <=> GDP(2-) + phosphate + succinyl-CoA(5-)  (intracellular)
   Genes: Bcenmc03_2677 or Bcenmc03_2678